Nitrogen metabolism in Yersinia enterocolitica subsp palearctica YE 149
Subsystem of AGORA2 Yersinia enterocolitica subsp palearctica YE 149, a genome-scale metabolic model of Yersinia enterocolitica subsp palearctica YE 149, version 2.01. It holds 3 reactions and 3 genes.

reaction | equation | compartment | EC | gene rule | PMID
HAMNOR: NADH:hydroxylamine oxidoreductase | Water + Nicotinamide adenine dinucleotide + Ammonium <=> 2 proton + Hydroxylamine + Nicotinamide adenine dinucleotide - reduced | cytosol | - | YE149_RS18650 or WP_005162809.1 | -
NODOx: nitric oxide dioxygenase | Nicotinamide adenine dinucleotide - reduced + 2 Nitric oxide + 2 O2 => proton + Nicotinamide adenine dinucleotide + 2 Nitrate | cytosol | 1.14.12.17 | 1329365.3.4258_88.peg | -
NODOy: nitric oxide dioxygenase | Nicotinamide adenine dinucleotide phosphate - reduced + 2 Nitric oxide + 2 O2 => proton + Nicotinamide adenine dinucleotide phosphate + 2 Nitrate | cytosol | 1.14.12.17 | 1329365.3.4258_88.peg | -

Genes: YE149_RS18650, WP_005162809.1, 1329365.3.4258_88.peg